AGORA2 Salmonella enterica subsp enterica serovar Agona str 17 H 06: Fluorobenzoate degradation
Organism: Salmonella enterica subsp enterica serovar Agona str 17 H 06
3 reactions and 1 gene.

1. 3-fluorocyclohexadiene-cis,cis-1,2-diol-1-carboxylate:NAD+oxidoreductase (decarboxylating) (3FCHDCOR)
   3-Fluorocyclohexadiene-cis,cis-1,2-diol-1-carboxylate + Nicotinamide adenine dinucleotide → 3-Fluorocatechol + Carbon dioxide + Nicotinamide adenine dinucleotide - reduced  (cytosol)
   Genes: WP_001112174.1

2. 4-fluorocyclohexadiene-cis,cis-1,2-diol-1-carboxylate:NAD+oxidoreductase (decarboxylating) (4FCHDCOR)
   4-Fluorocyclohexadiene-cis,cis-1,2-diol-1-carboxylate + Nicotinamide adenine dinucleotide ⇌ 4-Fluorocatechol + Carbon dioxide + Nicotinamide adenine dinucleotide - reduced  (cytosol)
   Genes: WP_001112174.1

3. 5-Fluorocyclohexadiene-cis,cis-1,2-diol-1-carboxylate:NAD+oxidoreductase (decarboxylating) (5FCHDCOR)
   5-Fluorocyclohexadiene-cis,cis-1,2-diol-1-carboxylate + Nicotinamide adenine dinucleotide ⇌ 4-Fluorocatechol + Carbon dioxide + Nicotinamide adenine dinucleotide - reduced  (cytosol)
   Genes: WP_001112174.1